SRR9220606.asm1 (Gibbons-Lab/2021_microbiome_course_data): Other Amino Acid Metabolism
Organism: an organism or community that the file does not name
4 reactions and 6 genes.
The model file names no subsystems; reactions are grouped by the subsystem or pathway that their identifiers have in BiGG, VMH, KEGG or MetaCyc, so a group may be only a fragment of its pathway.

1. Amidase (AMID4), EC 3.5.1.4
   Acetamide + H2O => Acetate + Ammonium  (cytosol)
   Genes: k141_384_47

2. Choline dehydrogenase (CHOLD), EC 1.1.1.1
   Choline + Nicotinamide adenine dinucleotide => Betaine aldehyde + H+ + Nicotinamide adenine dinucleotide - reduced  (cytosol)
   Genes: k141_247_57 or k141_449_43 or k141_576_11

3. G glutamyltransferase (GTMLT), EC 2.3.2.2
   L-Alanine + Reduced glutathione => Cys Gly + 5 L Glutamyl L alanine  (cytosol)
   Genes: k141_249_59 or k141_597_17

4. NH4OH dissociation (NH4OHDs)
   H+ + Ammonium hydroxide <=> H2O + Ammonium  (cytosol)